Pathway: Metabolic pathways - Tolypothrix sp. PCC 7910 (part 7 of 7)
KEGG pathway toq01100
Organism: Tolypothrix sp. PCC 7910 (Prokaryotes > Bacteria > Cyanobacteriota > Tolypothrix)
Derived from the reference map by orthology, which does not show that the pathway is active here.

Further reactions
- N-Acetyl-D-glucosamine 6-phosphate <=> N-Acetyl-D-mannosamine 6-phosphate (R02087, EC 5.1.3.9). Catalysed by N-acylglucosamine-6-phosphate 2-epimerase: HCG51_28140.
- N-Acetyl-D-glucosamine 6-phosphate <=> N-Acetylmuramic acid 6-phosphate. (R)-Lactate + N-Acetyl-D-glucosamine 6-phosphate <=> N-Acetylmuramic acid 6-phosphate + H2O (R08555, EC 4.2.1.126). Catalysed by N-acetylmuramic acid 6-phosphate etherase: murQ (HCG51_00260).
- 3-(Methylthio)propanoate <=> 1,2-Dihydroxy-5-(methylthio)pent-1-en-3-one. 1,2-Dihydroxy-5-(methylthio)pent-1-en-3-one + Oxygen <=> 3-(Methylthio)propanoate + Formate + CO (R07363, EC 1.13.11.53). Catalysed by 1,2-dihydroxy-3-keto-5-methylthiopentene dioxygenase: HCG51_26740, HCG51_27085.
- CDP-diacylglycerol <=> Phosphatidylglycerophosphate. CDP-diacylglycerol + sn-Glycerol 3-phosphate <=> CMP + Phosphatidylglycerophosphate (R01801, EC 2.7.8.5). Catalysed by CDP-diacylglycerol---glycerol-3-phosphate 3-phosphatidyltransferase: HCG51_13025, pgsA (HCG51_24610).
- Phosphatidylglycerophosphate <=> Phosphatidylglycerol. Phosphatidylglycerophosphate + H2O <=> Phosphatidylglycerol + Orthophosphate (R02029, EC 3.1.3.27). Catalysed by phosphatidylglycerophosphatase: HCG51_09245.
- Cardiolipin <=> Phosphatidylglycerol. 2 Phosphatidylglycerol <=> Cardiolipin + Glycerol (R07390, EC 2.7.8.-). Catalysed by cardiolipin synthase A/B: cls (HCG51_20925).
- D-Glucose 6-phosphate <=> D-Glucose. ATP + D-Glucose <=> ADP + D-Glucose 6-phosphate (R00299, EC 2.7.1.2). Catalysed by glucokinase: HCG51_14985; glucokinase: HCG51_09280, HCG51_21795.
- D-Glucose 6-phosphate <=> D-Fructose 6-phosphate (R00771, EC 5.3.1.9). Catalysed by glucose-6-phosphate isomerase: HCG51_18440.
- Glutathione <=> Cys-Gly. Glutathione + H2O <=> Cys-Gly + L-Glutamate (R00494, EC 3.4.19.13). Catalysed by gamma-glutamyltranspeptidase / glutathione hydrolase: ggt (HCG51_32335).
- Cys-Gly <=> Glycine + L-Cysteine. Cys-Gly + H2O <=> L-Cysteine + Glycine (R00899, EC 3.4.11.1, 3.4.11.2). Catalysed by leucyl aminopeptidase: HCG51_21575; aminopeptidase N: HCG51_18910.
- Glutathione <=> (5-L-Glutamyl)-L-amino acid. Glutathione + L-Amino acid <=> Cys-Gly + (5-L-Glutamyl)-L-amino acid (R01262, EC 2.3.2.2). Catalysed by gamma-glutamyltranspeptidase / glutathione hydrolase: ggt.
- Glutathione <=> R-S-Glutathione. RX + Glutathione <=> Halide + R-S-Glutathione (R03522, EC 2.5.1.18). Catalysed by glutathione S-transferase: HCG51_03310, yfcF (HCG51_03505), HCG51_03940, HCG51_03965, HCG51_08575, HCG51_24000, HCG51_24490, HCG51_24525, HCG51_26075, HCG51_30120.
- R-S-Glutathione <=> R-S-Cysteinylglycine. R-S-Glutathione + H2O <=> R-S-Cysteinylglycine + L-Glutamate (R03916, EC 2.3.2.2). Catalysed by gamma-glutamyltranspeptidase / glutathione hydrolase: ggt.
- R-S-Cysteinylglycine <=> S-Substituted L-cysteine. R-S-Cysteinylglycine + H2O <=> S-Substituted L-cysteine + Glycine (R04951, EC 3.4.11.1, 3.4.11.2). Catalysed by leucyl aminopeptidase: HCG51_21575; aminopeptidase N: HCG51_18910.
- Glutathione disulfide <=> Glutathione. 2 Glutathione + NADP+ <=> Glutathione disulfide + NADPH + H+ (R00115, EC 1.8.1.7). Catalysed by glutathione reductase (NADPH): gor (HCG51_22250), gorA (HCG51_22840).
- Glutathione <=> 5-Oxoproline + Cys-Gly. Glutathione <=> Cys-Gly + 5-Oxoproline (R11861, EC 4.3.2.7). Catalysed by glutathione-specific gamma-glutamylcyclotransferase: HCG51_31425.
- Glutathione disulfide <=> Glutathione. Hydrogen peroxide + 2 Glutathione <=> Glutathione disulfide + 2 H2O (R00274, EC 1.11.1.9). Catalysed by glutathione peroxidase: HCG51_02055.
- Glutathione disulfide <=> Glutathione. 2 Glutathione + ROOH <=> Glutathione disulfide + H2O + ROH (R12578, EC 1.11.1.27). Catalysed by glutathione-dependent peroxiredoxin: HCG51_02105.
- Nitroalkane <=> Nitrite. Ethylnitronate + Oxygen + Reduced FMN <=> Acetaldehyde + Nitrite + FMN + H2O (R00025, EC 1.13.12.16). Catalysed by nitronate monooxygenase: HCG51_09590.
- Peptide <=> L-Proline. Peptide + H2O <=> L-Proline + Peptide (R00135, EC 3.4.11.5). Catalysed by proline iminopeptidase: pip (HCG51_24395).
- 4-Hydroxy-2-oxoglutarate <=> Glyoxylate. 4-Hydroxy-2-oxoglutarate <=> Pyruvate + Glyoxylate (R00470, EC 4.1.3.42). Catalysed by 2-dehydro-3-deoxyphosphogluconate aldolase / (4S)-4-hydroxy-2-oxoglutarate aldolase: HCG51_28375.
- L-Asparagine <=> L-Aspartate. L-Asparagine + H2O <=> L-Aspartate + Ammonia (R00485, EC 3.5.1.1). Catalysed by L-asparaginase: HCG51_30665; L-asparaginase / beta-aspartyl-peptidase: HCG51_00745, HCG51_07725.
- L-Asparagine <=> L-Aspartate. ATP + L-Aspartate + L-Glutamine + H2O <=> AMP + Diphosphate + L-Asparagine + L-Glutamate (R00578, EC 6.3.5.4). Catalysed by asparagine synthase (glutamine-hydrolysing): asnB (HCG51_29885).
- ITP <=> IMP. ITP + H2O <=> IMP + Diphosphate (R00720, EC 3.6.1.66). Catalysed by XTP/dITP diphosphohydrolase: rdgB.
- ITP <=> IDP. ATP + IDP <=> ADP + ITP (R00722, EC 2.7.4.6). Catalysed by nucleoside-diphosphate kinase: ndk.
- Ethanol <=> Acetaldehyde. Ethanol + NAD+ <=> Acetaldehyde + NADH + H+ (R00754, EC 1.1.1.1). Catalysed by S-(hydroxymethyl)glutathione dehydrogenase / alcohol dehydrogenase: HCG51_17965; acetaldehyde dehydrogenase / alcohol dehydrogenase: adhE; alcohol dehydrogenase, propanol-preferring: HCG51_31475.
- Sucrose 6'-phosphate <=> UDP-glucose. UDP-glucose + D-Fructose 6-phosphate <=> UDP + Sucrose 6'-phosphate (R00766, EC 2.4.1.14). Catalysed by sucrose-phosphate synthase: HCG51_31840.
- D-Sorbitol <=> D-Fructose. D-Sorbitol + NAD+ <=> D-Fructose + NADH + H+ (R00875, EC 1.1.1.14). Catalysed by L-iditol 2-dehydrogenase: HCG51_12180, HCG51_13340.
- Dolichyl phosphate D-mannose <=> GDP-mannose + Dolichyl phosphate. GDP-mannose + Dolichyl phosphate <=> GDP + Dolichyl phosphate D-mannose (R01009, EC 2.4.1.83). Catalysed by dolichol-phosphate mannosyltransferase: HCG51_15165, HCG51_15710, HCG51_29860.
- D-Ribose <=> D-Ribose 5-phosphate. ATP + D-Ribose <=> ADP + D-Ribose 5-phosphate (R01051, EC 2.7.1.15). Catalysed by ribokinase: rbsK (HCG51_29520).
- ADP-ribose <=> D-Ribose 5-phosphate. ADP-ribose + H2O <=> AMP + D-Ribose 5-phosphate (R01054, EC 3.6.1.13, 3.6.1.-). Catalysed by ADP-ribose diphosphatase: HCG51_19430, HCG51_21475.
- Butanal <=> Butanoyl-CoA. Butanal + CoA + NAD+ <=> Butanoyl-CoA + NADH + H+ (R01172, EC 1.2.1.10). Catalysed by acetaldehyde dehydrogenase / alcohol dehydrogenase: adhE.
- O-Acetyl-L-homoserine <=> L-Homocysteine. O-Acetyl-L-homoserine + Hydrogen sulfide <=> L-Homocysteine + Acetate (R01287, EC 2.5.1.49). Catalysed by O-acetylhomoserine (thiol)-lyase: HCG51_03640.
- Acyl-[acyl-carrier protein] <=> trans-2,3-Dehydroacyl-[acyl-carrier protein]. Acyl-[acyl-carrier protein] + NADP+ <=> trans-2,3-Dehydroacyl-[acyl-carrier protein] + NADPH + H+ (R01404, EC 1.3.1.10). Catalysed by enoyl-[acyl-carrier protein] reductase I: fabI.
- 5-Methylcytosine <=> Thymine. 5-Methylcytosine + H2O <=> Thymine + Ammonia (R01411, EC 3.5.4.1). Catalysed by cytosine/creatinine deaminase: HCG51_29515.
- Cob(I)alamin <=> Cobamide coenzyme. ATP + Cob(I)alamin <=> Triphosphate + Cobamide coenzyme (R01492, EC 2.5.1.17). Catalysed by cob(I)alamin adenosyltransferase: HCG51_22560; cob(I)alamin adenosyltransferase: cobO, HCG51_27545.
- Deoxycytidine <=> dCMP. dCMP + H2O <=> Deoxycytidine + Orthophosphate (R01664, EC 3.1.3.5). Catalysed by 5'/3'-nucleotidase: surE; 5'-nucleotidase / UDP-sugar diphosphatase: HCG51_00510.
- Pyridoxal <=> Pyridoxine. Pyridoxine + NADP+ <=> Pyridoxal + NADPH + H+ (R01708, EC 1.1.1.65). Catalysed by pyridoxine 4-dehydrogenase: HCG51_15815.
- Pyridoxal <=> Pyridoxamine. Pyridoxamine + H2O + Oxygen <=> Pyridoxal + Ammonia + Hydrogen peroxide (R01710, EC 1.4.3.5). Catalysed by pyridoxamine 5'-phosphate oxidase: HCG51_18360, pdxH.
- Pyridoxal <=> Pyridoxine. Pyridoxine + Oxygen <=> Pyridoxal + Hydrogen peroxide (R01711, EC 1.4.3.5). Catalysed by pyridoxamine 5'-phosphate oxidase: HCG51_18360, pdxH.
- (R)-S-Lactoylglutathione <=> (R)-Lactate. (R)-S-Lactoylglutathione + H2O <=> Glutathione + (R)-Lactate (R01736, EC 3.1.2.6). Catalysed by hydroxyacylglutathione hydrolase: gloB (HCG51_09385).
- O-Acetyl-L-homoserine <=> L-Homoserine. Acetyl-CoA + L-Homoserine <=> CoA + O-Acetyl-L-homoserine (R01776, EC 2.3.1.31). Catalysed by homoserine O-acetyltransferase/O-succinyltransferase: metX.
- O-Acetyl-L-homoserine <=> L-Homocysteine. O-Acetyl-L-homoserine + Thiosulfate + Thioredoxin + H+ <=> L-Homocysteine + Sulfite + Thioredoxin disulfide + Acetate (R02026). Catalysed by O-acetylhomoserine (thiol)-lyase: HCG51_03640.
- Imidazole-4-acetaldehyde <=> Imidazole-4-acetate. Imidazole-4-acetaldehyde + NAD+ + H2O <=> Imidazole-4-acetate + NADH + H+ (R04065, EC 1.2.1.3). Catalysed by aldehyde dehydrogenase (NAD+): HCG51_09155, HCG51_09625.
- Nicotinamide-beta-riboside <=> Nicotinamide D-ribonucleotide. Nicotinamide D-ribonucleotide + H2O <=> Nicotinamide-beta-riboside + Orthophosphate (R02323, EC 3.1.3.5). Catalysed by 5'/3'-nucleotidase: surE; 5'-nucleotidase / UDP-sugar diphosphatase: HCG51_00510.
- Nicotinamide D-ribonucleotide <=> NAD+. ATP + Nicotinamide D-ribonucleotide <=> Diphosphate + NAD+ (R00137, EC 2.7.7.18). Catalysed by nicotinate-nucleotide adenylyltransferase: HCG51_05385, nadD.
- Bilirubin <=> Biliverdin. Bilirubin + NAD+ <=> Biliverdin + NADH + H+ (R02391, EC 1.3.1.24). Catalysed by biliverdin reductase: HCG51_33235.
- Bilirubin <=> Biliverdin. Bilirubin + NADP+ <=> Biliverdin + NADPH + H+ (R02393, EC 1.3.1.24). Catalysed by biliverdin reductase: HCG51_33235.
- Deoxyuridine <=> dUMP. dUMP + H2O <=> Deoxyuridine + Orthophosphate (R02102, EC 3.1.3.5). Catalysed by 5'/3'-nucleotidase: surE; 5'-nucleotidase / UDP-sugar diphosphatase: HCG51_00510.
- Deoxyuridine <=> Uracil. Deoxyuridine + Orthophosphate <=> Uracil + 2-Deoxy-D-ribose 1-phosphate (R02484, EC 2.4.2.3). Catalysed by uridine phosphorylase: HCG51_27200.
- (R)-S-Lactoylglutathione <=> Methylglyoxal. (R)-S-Lactoylglutathione <=> Glutathione + Methylglyoxal (R02530, EC 4.4.1.5). Catalysed by lactoylglutathione lyase: gloA (HCG51_25950).
- beta-D-Fructose 6-phosphate <=> alpha-D-Glucose 6-phosphate. alpha-D-Glucose 6-phosphate <=> beta-D-Fructose 6-phosphate (R02740, EC 5.3.1.9). Catalysed by glucose-6-phosphate isomerase: HCG51_18440.
- 2-Deoxy-D-ribose 5-phosphate <=> D-Glyceraldehyde 3-phosphate. 2-Deoxy-D-ribose 5-phosphate <=> D-Glyceraldehyde 3-phosphate + Acetaldehyde (R01066, EC 4.1.2.4). Catalysed by deoxyribose-phosphate aldolase: deoC (HCG51_30640).
- 2-Deoxy-D-ribose 5-phosphate <=> Deoxyribose. 2-Deoxy-D-ribose 5-phosphate + ADP <=> Deoxyribose + ATP (R02750, EC 2.7.1.15). Catalysed by ribokinase: rbsK.
- 3-Oxoacyl-[acyl-carrier protein] <=> (3R)-3-Hydroxyacyl-[acyl-carrier protein]. (3R)-3-Hydroxyacyl-[acyl-carrier protein] + NADP+ <=> 3-Oxoacyl-[acyl-carrier protein] + NADPH + H+ (R02767, EC 1.1.1.100). Catalysed by 3-oxoacyl-[acyl-carrier protein] reductase: HCG51_12985, HCG51_14195, HCG51_15355, fabG.
- (3R)-3-Hydroxyacyl-[acyl-carrier protein] <=> trans-2,3-Dehydroacyl-[acyl-carrier protein]. (3R)-3-Hydroxyacyl-[acyl-carrier protein] <=> trans-2,3-Dehydroacyl-[acyl-carrier protein] + H2O (R10208, EC 4.2.1.59). Catalysed by 3-hydroxyacyl-[acyl-carrier-protein] dehydratase: fabZ.
- UDP-N-acetylmuramoyl-L-alanine <=> UDP-N-acetylmuramoyl-L-alanyl-D-glutamate. ATP + UDP-N-acetylmuramoyl-L-alanine + D-Glutamate <=> ADP + Orthophosphate + UDP-N-acetylmuramoyl-L-alanyl-D-glutamate (R02783, EC 6.3.2.9). Catalysed by UDP-N-acetylmuramoylalanine--D-glutamate ligase: HCG51_10230.
- UDP-N-acetylmuramoyl-L-alanyl-gamma-D-glutamyl-L-lysine <=> UDPMurNAc(oyl-L-Ala-D-gamma-Glu-L-Lys-D-Ala-D-Ala). ATP + UDP-N-acetylmuramoyl-L-alanyl-gamma-D-glutamyl-L-lysine + D-Alanyl-D-alanine <=> ADP + Orthophosphate + UDPMurNAc(oyl-L-Ala-D-gamma-Glu-L-Lys-D-Ala-D-Ala) (R04573, EC 6.3.2.10). Catalysed by UDP-N-acetylmuramoyl-tripeptide--D-alanyl-D-alanine ligase: HCG51_31970.
- UDPMurNAc(oyl-L-Ala-D-gamma-Glu-L-Lys-D-Ala-D-Ala) <=> MurAc(oyl-L-Ala-D-gamma-Glu-L-Lys-D-Ala-D-Ala)-diphospho-undecaprenol. UDPMurNAc(oyl-L-Ala-D-gamma-Glu-L-Lys-D-Ala-D-Ala) + di-trans,poly-cis-Undecaprenyl phosphate <=> UMP + MurAc(oyl-L-Ala-D-gamma-Glu-L-Lys-D-Ala-D-Ala)-diphospho-undecaprenol (R05629, EC 2.7.8.13). Catalysed by phospho-N-acetylmuramoyl-pentapeptide-transferase: HCG51_18260.
- MurAc(oyl-L-Ala-D-gamma-Glu-L-Lys-D-Ala-D-Ala)-diphospho-undecaprenol <=> Undecaprenyl-diphospho-N-acetylmuramoyl-(N-acetylglucosamine)-L-alanyl-gamma-D-glutamyl-L-lysyl-D-alanyl-D-alanine. MurAc(oyl-L-Ala-D-gamma-Glu-L-Lys-D-Ala-D-Ala)-diphospho-undecaprenol + UDP-N-acetyl-alpha-D-glucosamine <=> Undecaprenyl-diphospho-N-acetylmuramoyl-(N-acetylglucosamine)-L-alanyl-gamma-D-glutamyl-L-lysyl-D-alanyl-D-alanine + UDP (R05662, EC 2.4.1.227). Catalysed by UDP-N-acetylglucosamine--N-acetylmuramyl-(pentapeptide) pyrophosphoryl-undecaprenol N-acetylglucosamine transferase: murG.
- Undecaprenyl-diphospho-N-acetylmuramoyl-(N-acetylglucosamine)-L-alanyl-gamma-D-glutamyl-L-lysyl-D-alanyl-D-alanine <=> Undecaprenyl-diphospho-N-acetylmuramoyl-(N-acetylglucosamine)-L-alanyl-D-isoglutaminyl-L-lysyl-D-alanyl-D-alanine. ATP + Undecaprenyl-diphospho-N-acetylmuramoyl-(N-acetylglucosamine)-L-alanyl-gamma-D-glutamyl-L-lysyl-D-alanyl-D-alanine + Ammonia <=> ADP + Orthophosphate + Undecaprenyl-diphospho-N-acetylmuramoyl-(N-acetylglucosamine)-L-alanyl-D-isoglutaminyl-L-lysyl-D-alanyl-D-alanine (R05030, EC 6.3.5.13). Catalysed by lipid II isoglutaminyl synthase (glutamine-hydrolysing): HCG51_16505; lipid II isoglutaminyl synthase (glutamine-hydrolysing): HCG51_16500.
- XTP <=> Xanthosine 5'-phosphate. XTP + H2O <=> Xanthosine 5'-phosphate + Diphosphate (R02720, EC 3.6.1.66). Catalysed by XTP/dITP diphosphohydrolase: rdgB.
- Pantetheine <=> Pantetheine 4'-phosphate. ATP + Pantetheine <=> ADP + Pantetheine 4'-phosphate (R02971, EC 2.7.1.33). Catalysed by type III pantothenate kinase: HCG51_13825.
- N-Formyl-L-aspartate <=> L-Aspartate. N-Formyl-L-aspartate + H2O <=> Formate + L-Aspartate (R00526, EC 3.5.1.15). Catalysed by aspartoacylase: HCG51_04425.
- UDP-N-acetylmuramoyl-L-alanine <=> UDP-N-acetylmuramate. ATP + UDP-N-acetylmuramate + L-Alanine <=> ADP + Orthophosphate + UDP-N-acetylmuramoyl-L-alanine (R03193, EC 6.3.2.8). Catalysed by UDP-N-acetylmuramate--alanine ligase: HCG51_06115.
- 4-Trimethylammoniobutanal <=> 4-Trimethylammoniobutanoate. 4-Trimethylammoniobutanal + NAD+ + H2O <=> 4-Trimethylammoniobutanoate + NADH + H+ (R03283, EC 1.2.1.3). Catalysed by aldehyde dehydrogenase (NAD+): HCG51_09155, HCG51_09625.
- 3'-AMP <=> Adenosine. 3'-AMP + H2O <=> Adenosine + Orthophosphate (R01562, EC 3.1.3.6). Catalysed by 5'/3'-nucleotidase: surE.
- 3'-UMP <=> Uridine. 3'-UMP + H2O <=> Uridine + Orthophosphate (R01877, EC 3.1.3.6). Catalysed by 5'/3'-nucleotidase: surE.
- Cyanate <=> Carbamate. Cyanate + H+ + HCO3- <=> CO2 + Carbamate (R03546, EC 4.2.1.104). Catalysed by cyanate lyase: cynS (HCG51_25665).
- Carbamate <=> Carbamoyl phosphate. ATP + Carbamate <=> ADP + Carbamoyl phosphate (R01395, EC 6.3.5.5). Catalysed by carbamoyl-phosphate synthase large subunit: carB; carbamoyl-phosphate synthase small subunit: carA.
- L-Selenocysteine <=> L-Alanine + Hydrogen selenide. L-Selenocysteine + Reduced acceptor <=> Hydrogen selenide + L-Alanine + Acceptor (R03599, EC 4.4.1.16). Catalysed by cysteine desulfurase / selenocysteine lyase: HCG51_28945.
- Aminoacetone <=> Methylglyoxal. Aminoacetone + H2O + Oxygen <=> Methylglyoxal + Ammonia + Hydrogen peroxide (R02529, EC 1.4.3.21). Catalysed by primary-amine oxidase: HCG51_19515.
- Glutaminyl-tRNA <=> L-Glutamyl-tRNA(Gln). Glutaminyl-tRNA + L-Glutamate + Orthophosphate + ADP <=> L-Glutamyl-tRNA(Gln) + L-Glutamine + ATP + H2O (R03905, EC 6.3.5.7). Catalysed by aspartyl-tRNA(Asn)/glutamyl-tRNA(Gln) amidotransferase subunit A: gatA (HCG51_00095); aspartyl-tRNA(Asn)/glutamyl-tRNA(Gln) amidotransferase subunit B: gatB (HCG51_13305); aspartyl-tRNA(Asn)/glutamyl-tRNA(Gln) amidotransferase subunit C: gatC (HCG51_24540).
- 3'-CMP <=> Cytidine. 3'-CMP + H2O <=> Cytidine + Orthophosphate (R02370, EC 3.1.3.6). Catalysed by 5'/3'-nucleotidase: surE.
- 2-Aminoethylphosphonate <=> Phosphonoacetaldehyde. 2-Aminoethylphosphonate + Pyruvate <=> Phosphonoacetaldehyde + L-Alanine (R04152, EC 2.6.1.37). Catalysed by 2-aminoethylphosphonate-pyruvate transaminase: HCG51_21865.
- 5-Hydroxyindoleacetaldehyde <=> 5-Hydroxyindoleacetate. 5-Hydroxyindoleacetaldehyde + NAD+ + H2O <=> 5-Hydroxyindoleacetate + H+ + NADH (R04903, EC 1.2.1.3). Catalysed by aldehyde dehydrogenase (NAD+): HCG51_09155, HCG51_09625.
- 5-Hydroxykynurenamine <=> 5-Hydroxykynurenine. 5-Hydroxykynurenamine + CO2 <=> 5-Hydroxykynurenine (R04909, EC 4.1.1.28). Catalysed by aromatic-L-amino-acid/L-tryptophan decarboxylase: HCG51_31075.
- Selenohomocysteine <=> L-Selenomethionine. Selenohomocysteine + 5-Methyltetrahydropteroyltri-L-glutamate <=> L-Selenomethionine + Tetrahydropteroyltri-L-glutamate (R09365, EC 2.1.1.13). Catalysed by 5-methyltetrahydrofolate--homocysteine methyltransferase: metH.
- L-Selenomethionine <=> Selenomethionyl-tRNA(Met). ATP + L-Selenomethionine + tRNA(Met) <=> AMP + Diphosphate + Selenomethionyl-tRNA(Met) (R04773, EC 6.1.1.10). Catalysed by methionyl-tRNA synthetase: HCG51_21545.
- Guanosine 3'-phosphate <=> Guanosine. Guanosine 3'-phosphate + H2O <=> Guanosine + Orthophosphate (R02148, EC 3.1.3.6). Catalysed by 5'/3'-nucleotidase: surE.
- trans-3-Chloroacrylic acid <=> trans-3-Chloroallyl aldehyde. trans-3-Chloroallyl aldehyde + H2O <=> trans-3-Chloroacrylic acid + 2 H+ (R05237, EC 1.2.1.3). Catalysed by aldehyde dehydrogenase (NAD+): HCG51_09155, HCG51_09625.
- trans-3-Chloroallyl aldehyde <=> trans-3-Chloro-2-propene-1-ol. trans-3-Chloro-2-propene-1-ol + NAD+ <=> trans-3-Chloroallyl aldehyde + NADH + H+ (R05233, EC 1.1.1.1). Catalysed by S-(hydroxymethyl)glutathione dehydrogenase / alcohol dehydrogenase: HCG51_17965; acetaldehyde dehydrogenase / alcohol dehydrogenase: adhE; alcohol dehydrogenase, propanol-preferring: HCG51_31475.
- cis-3-Chloroacrylic acid <=> cis-3-Chloroallyl aldehyde. cis-3-Chloroallyl aldehyde + H2O <=> cis-3-Chloroacrylic acid + 2 H+ (R05238, EC 1.2.1.3). Catalysed by aldehyde dehydrogenase (NAD+): HCG51_09155, HCG51_09625.
- cis-3-Chloroallyl aldehyde <=> cis-3-Chloro-2-propene-1-ol. cis-3-Chloro-2-propene-1-ol + NAD+ <=> cis-3-Chloroallyl aldehyde + NADH + H+ (R05234, EC 1.1.1.1). Catalysed by S-(hydroxymethyl)glutathione dehydrogenase / alcohol dehydrogenase: HCG51_17965; acetaldehyde dehydrogenase / alcohol dehydrogenase: adhE; alcohol dehydrogenase, propanol-preferring: HCG51_31475.
- Chloroacetic acid <=> Chloroacetaldehyde. Chloroacetaldehyde + NAD+ + H2O <=> Chloroacetic acid + NADH + H+ (R05286, EC 1.2.1.3). Catalysed by aldehyde dehydrogenase (NAD+): HCG51_09155, HCG51_09625.
- cis-2-Chloro-4-carboxymethylenebut-2-en-1,4-olide <=> 2-Chloromaleylacetate. cis-2-Chloro-4-carboxymethylenebut-2-en-1,4-olide + H2O <=> 2-Chloromaleylacetate (R05511, EC 3.1.1.45). Catalysed by carboxymethylenebutenolidase: HCG51_03560, HCG51_05195, HCG51_09055, HCG51_09560.
- 1-Carboxybiuret <=> Urea-1,3-dicarboxylate. 1-Carboxybiuret + H2O <=> Urea-1,3-dicarboxylate + Ammonia (R12333, EC 3.5.1.131). Catalysed by 1-carboxybiuret hydrolase: HCG51_22635.
- Cobalt-precorrin 3 <=> Cobalt-precorrin 4. Cobalt-precorrin 3 + S-Adenosyl-L-methionine <=> Cobalt-precorrin 4 + S-Adenosyl-L-homocysteine (R05809, EC 2.1.1.131). Catalysed by cobalt-precorrin 5A hydrolase / cobalt-factor III methyltransferase / precorrin-3B C17-methyltransferase: cobJ.
- L-Allothreonine <=> Glycine. L-Allothreonine <=> Glycine + Acetaldehyde (R06171, EC 4.1.2.48). Catalysed by threonine aldolase: HCG51_14425.
- 15(S)-HPETE <=> Arachidonate. Arachidonate + Oxygen <=> 15(S)-HPETE (R01593, EC 1.13.11.33). Catalysed by arachidonate 15-lipoxygenase: HCG51_19130.
- (6Z,9Z,12Z)-Octadecatrienoic acid <=> Linoleate. Linoleate + 2 Reduced ferredoxin + Oxygen + 2 H+ <=> (6Z,9Z,12Z)-Octadecatrienoic acid + 2 Oxidized ferredoxin + 2 H2O (R07063, EC 1.14.19.46). Catalysed by sn-1 linoleoyl-lipid 6-desaturase: HCG51_19350.
- (R)-Lipoate <=> Lipoyl-AMP. ATP + (R)-Lipoate <=> Diphosphate + Lipoyl-AMP (R07770, EC 6.3.1.20). Catalysed by lipoate---protein ligase: HCG51_00495.
- 4-Fluoromuconolactone <=> 2-Maleylacetate. 4-Fluoromuconolactone + H2O <=> 2-Maleylacetate + Hydrofluoric acid (R08121, EC 3.1.1.45). Catalysed by carboxymethylenebutenolidase: HCG51_03560, HCG51_05195, HCG51_09055, HCG51_09560.
- Chlorophyll b <=> Chlorophyllide b. Chlorophyllide b + Phytyl diphosphate <=> Chlorophyll b + Diphosphate (R09067, EC 2.5.1.62). Catalysed by chlorophyll/bacteriochlorophyll a synthase: chlG.
- Linamarin <=> Acetone cyanohydrin. Linamarin + H2O <=> Acetone cyanohydrin + beta-D-Glucose (R10040, EC 3.2.1.21). Catalysed by beta-glucosidase: HCG51_08580.
- 2-Aminoethylphosphonate <=> (2-Amino-1-hydroxyethyl)phosphonate. 2-Aminoethylphosphonate + 2-Oxoglutarate + Oxygen <=> (2-Amino-1-hydroxyethyl)phosphonate + Succinate + CO2 (R10724, EC 1.14.11.46). Catalysed by 2-aminoethylphosphonate dioxygenase: HCG51_21855.
- L-Allothreonine <=> L-2-Amino-3-oxobutanoic acid. L-Allothreonine + NADP+ <=> L-2-Amino-3-oxobutanoic acid + NADPH + H+ (R10851, EC 1.1.1.381). Catalysed by 3-hydroxy acid dehydrogenase / malonic semialdehyde reductase: HCG51_26290.
- gamma-L-Glutamyl-L-2-aminobutyrate <=> Ophthalmate. ATP + gamma-L-Glutamyl-L-2-aminobutyrate + Glycine <=> ADP + Orthophosphate + Ophthalmate (R10994, EC 6.3.2.3). Catalysed by glutathione synthase: gshB.
- (R)-Lipoate <=> Enzyme N6-(lipoyl)lysine. ATP + (R)-Lipoate + [Lipoyl-carrier protein]-L-lysine <=> Protein N6-(lipoyl)lysine + AMP + Diphosphate (R11143, EC 6.3.1.20). Catalysed by lipoate---protein ligase: HCG51_00495.
- Acyl-[acyl-carrier protein] <=> Acyl phosphate. Acyl-[acyl-carrier protein] + Orthophosphate <=> Acyl phosphate + Acyl-carrier protein (R12240, EC 2.3.1.274). Catalysed by phosphate acyltransferase: plsX (HCG51_21580).
- (R)-Lipoate <=> Lipoylprotein. ATP + (R)-Lipoate + Glycine cleavage system H <=> Lipoylprotein + AMP + Diphosphate (R12433, EC 6.3.1.20). Catalysed by lipoate---protein ligase: HCG51_00495.
- Dihydrolipoate <=> Dihydrolipoyl-AMP. ATP + Dihydrolipoate <=> Dihydrolipoyl-AMP + Diphosphate (R12434). Catalysed by lipoate---protein ligase: HCG51_00495.
- Daidzin <=> Daidzein. Daidzin + H2O <=> Daidzein + beta-D-Glucose (R13051, EC 3.2.1.21). Catalysed by beta-glucosidase: HCG51_08580.
- Acyl-[acyl-carrier protein] + Malonyl-[acyl-carrier protein] <=> 3-Oxoacyl-[acyl-carrier protein] + CO2 + Acyl-carrier protein (R02768, EC 2.3.1.179). Catalysed by 3-oxoacyl-[acyl-carrier-protein] synthase II: HCG51_02160, HCG51_15090, fabF.
- Magnesium protoporphyrin monomethyl ester + S-Adenosyl-L-methionine + H2O <=> 13(1)-Hydroxy-magnesium-protoporphyrin IX 13-monomethyl ester + 5'-Deoxyadenosine + L-Methionine (R06268, EC 1.21.98.3). Catalysed by anaerobic magnesium-protoporphyrin IX monomethyl ester cyclase: bchE (HCG51_24180).
- 13(1)-Hydroxy-magnesium-protoporphyrin IX 13-monomethyl ester + S-Adenosyl-L-methionine <=> 13(1)-Oxo-magnesium-protoporphyrin IX 13-monomethyl ester + 5'-Deoxyadenosine + L-Methionine (R06269, EC 1.21.98.3). Catalysed by anaerobic magnesium-protoporphyrin IX monomethyl ester cyclase: bchE.
- 13(1)-Oxo-magnesium-protoporphyrin IX 13-monomethyl ester + S-Adenosyl-L-methionine <=> Divinylprotochlorophyllide + 5'-Deoxyadenosine + L-Methionine (R06270, EC 1.21.98.3). Catalysed by anaerobic magnesium-protoporphyrin IX monomethyl ester cyclase: bchE.

Other genes on the map
- HCG51_04360: acyl-CoA desaturase [K00507; EC 1.14.19.1]
- HCG51_31205: allophycocyanin [K02092]
- apcB (HCG51_31210): allophycocyanin subunit beta [K02093]
- HCG51_31215: photosystem I reaction center subunit XII [K02094]
- HCG51_12460: allophycocyanin [K02095]
- HCG51_31200: photosystem I reaction center subunit X [K02096]
- apcB (HCG51_01735): allophycocyanin subunit beta [K02097]
- HCG51_31180: F0F1 ATP synthase subunit A [K02108]
- HCG51_31165: F0F1 ATP synthase subunit B [K02109]
- HCG51_31170: F0F1 ATP synthase subunit B' [K02109]
- atpE (HCG51_31175): ATP synthase F0 subunit C [K02110]
- atpA (HCG51_31155): F0F1 ATP synthase subunit alpha [K02111; EC 7.1.2.2, 7.2.2.1]
- atpD (HCG51_09730): F0F1 ATP synthase subunit beta [K02112; EC 7.1.2.2, 7.2.2.1]
- HCG51_31160: F0F1 ATP synthase subunit delta [K02113]
- HCG51_09735: F0F1 ATP synthase subunit epsilon [K02114]
- HCG51_31150: F0F1 ATP synthase subunit gamma [K02115]
- HCG51_02080: cytochrome c oxidase subunit I [K02274; EC 7.1.1.9]
- ctaD (HCG51_08415): cytochrome c oxidase subunit I [K02274; EC 7.1.1.9]
- ctaD (HCG51_27595): cytochrome c oxidase subunit I [K02274; EC 7.1.1.9]
- ctaD (HCG51_29605): cytochrome c oxidase subunit I [K02274; EC 7.1.1.9]
- ctaD (HCG51_33860): cytochrome c oxidase subunit I [K02274; EC 7.1.1.9]
- HCG51_02085: cytochrome c oxidase subunit II [K02275; EC 7.1.1.9]
- HCG51_08420: cytochrome c oxidase subunit II [K02275; EC 7.1.1.9]
- coxB (HCG51_27590): cytochrome c oxidase subunit II [K02275; EC 7.1.1.9]
- HCG51_29600: cytochrome c oxidase subunit II [K02275; EC 7.1.1.9]
- HCG51_33855: cytochrome c oxidase subunit II [K02275; EC 7.1.1.9]
- HCG51_02075: heme-copper oxidase subunit III [K02276; EC 7.1.1.9]
- HCG51_08410: heme-copper oxidase subunit III [K02276; EC 7.1.1.9]
- HCG51_27600: heme-copper oxidase subunit III [K02276; EC 7.1.1.9]
- HCG51_29610: heme-copper oxidase subunit III [K02276; EC 7.1.1.9]
- HCG51_33865: heme-copper oxidase subunit III [K02276; EC 7.1.1.9]
- cpcA (HCG51_03000): phycocyanin subunit alpha [K02284]
- cpcA (HCG51_26985): phycocyanin subunit alpha [K02284]
- cpcA (HCG51_27015): phycocyanin subunit alpha [K02284]
- HCG51_02995: phycocyanin subunit beta [K02285]
- HCG51_26980: phycocyanin subunit beta [K02285]
- HCG51_27010: phycocyanin subunit beta [K02285]
- HCG51_03005: photosystem I reaction center subunit XII [K02286]
- HCG51_03010: photosystem I reaction center subunit XII [K02286]
- HCG51_26990: photosystem I reaction center subunit XII [K02286]
- HCG51_26995: photosystem I reaction center subunit XII [K02286]
- HCG51_03015: phycobilisome linker polypeptide [K02287]
- HCG51_25270: phycobilisome linker polypeptide [K02287]
- HCG51_27000: phycobilisome linker polypeptide [K02287]
- HCG51_27020: HEAT repeat domain-containing protein [K02288; EC 4.4.1.32]
- HCG51_27025: HEAT repeat domain-containing protein [K02289; EC 4.4.1.32]
- HCG51_24420: phycobilisome rod-core linker polypeptide CpcG [K02290]
- HCG51_25265: phycobilisome rod-core linker polypeptide CpcG [K02290]
- HCG51_27910: glucosamine-6-phosphate deaminase [K02564; EC 3.5.99.6]
- HCG51_29760: apocytochrome f [K02634]
- HCG51_31915: cytochrome b6 [K02635]
- petD (HCG51_31920): cytochrome b6-f complex subunit IV [K02637]
- HCG51_13275: plastocyanin [K02638]
- HCG51_01630: 2Fe-2S iron-sulfur cluster binding domain-containing protein [K02639]
- HCG51_05540: 2Fe-2S iron-sulfur cluster binding domain-containing protein [K02639]
- HCG51_16160: 2Fe-2S iron-sulfur cluster binding domain-containing protein [K02639]
- HCG51_30760: 2Fe-2S iron-sulfur cluster binding domain-containing protein [K02639]
- HCG51_33230: 2Fe-2S iron-sulfur cluster binding domain-containing protein [K02639]
- petG (HCG51_28905): cytochrome b6-f complex subunit PetG [K02640]
- HCG51_17865: ferredoxin-NADP reductase [K02641; EC 1.18.1.2]
- petL (HCG51_18865): cytochrome b6-f complex subunit PetL [K02642]
- petM (HCG51_16095): cytochrome b6-f complex subunit PetM [K02643]
- HCG51_14610: Photosystem I reaction center subunit II [K02692]
- HCG51_18275: photosystem I reaction center subunit IV [K02693]
- HCG51_12005: Photosystem I reaction center subunit III [K02694]
- HCG51_24785: photosystem I reaction center subunit VIII [K02696]
- HCG51_12000: photosystem I reaction center subunit IX [K02697]
- HCG51_26265: PsaJ protein [K02697]
- psaK (HCG51_14765): photosystem I reaction center subunit PsaK [K02698]
- psaK (HCG51_19300): photosystem I reaction center subunit PsaK [K02698]
- HCG51_11995: photosystem I reaction center protein subunit XI [K02699]
- HCG51_19685: photosystem I reaction center subunit XII [K02700]
- psaX (HCG51_13205): photosystem I protein PsaX [K02702]
- psbB (HCG51_05250): photosystem II chlorophyll-binding protein CP47 [K02704]
- psbC (HCG51_15065): photosystem II reaction center protein CP43 [K02705]
- psbE (HCG51_24765): cytochrome b559 subunit alpha [K02707]
- HCG51_24770: cytochrome b559 subunit beta [K02708]
- psbH (HCG51_29315): photosystem II reaction center protein PsbH [K02709]
- HCG51_24370: photosystem II reaction center protein I [K02710]
- HCG51_24780: photosystem II reaction center protein J [K02711]
- HCG51_26380: photosystem II reaction center protein K [K02712]
- HCG51_24775: photosystem II reaction center protein L [K02713]
- HCG51_26390: photosystem II reaction center protein M [K02714]
- HCG51_24810: Photosystem II manganese-stabilizing polypeptide [K02716]
- HCG51_26805: photosystem II oxygen evolving complex protein PsbP [K02717]
- HCG51_05245: photosystem II reaction center protein T [K02718]
- psbU (HCG51_14750): photosystem II complex extrinsic protein PsbU [K02719]
- HCG51_13265: cytochrome c-550 [K02720]
- HCG51_13270: photosystem II cytochrome PsbV2 [K02720]
- HCG51_29015: Photosystem II reaction center X protein [K02722]
- HCG51_23950: photosystem II protein Y [K02723]
- psbZ (HCG51_19325): photosystem II reaction center protein PsbZ [K02724]
- HCG51_14870: penicillin-binding protein 2 [K03587; EC 3.4.16.4]
- petN (HCG51_14700): cytochrome b6-f complex subunit PetN [K03689]
- HCG51_00990: NAD(P)/FAD-dependent oxidoreductase [K03885; EC 1.6.5.9]
- HCG51_27665: NAD(P)/FAD-dependent oxidoreductase [K03885; EC 1.6.5.9]
- HCG51_29500: NAD(P)/FAD-dependent oxidoreductase [K03885; EC 1.6.5.9]
- HCG51_19420: penicillin-binding protein 1A [K05366; EC 2.4.99.28, 3.4.16.4]
- HCG51_25885: penicillin-binding protein [K05366; EC 2.4.99.28, 3.4.16.4]
- pbpC (HCG51_27355): penicillin-binding protein 1C [K05367; EC 2.4.99.28]
- mrdA (HCG51_00315): penicillin-binding protein 2 [K05515; EC 3.4.16.4]
- mrdA (HCG51_00320): penicillin-binding protein 2 [K05515; EC 3.4.16.4]
- dacB (HCG51_24430): D-alanyl-D-alanine carboxypeptidase/D-alanyl-D-alanine-endopeptidase [K07259; EC 3.4.16.4, 3.4.21.-]
- HCG51_01035: D-alanyl-D-alanine carboxypeptidase [K07260; EC 3.4.17.14]
- HCG51_18465: M15 family metallopeptidase [K07260; EC 3.4.17.14]
- psb27 (HCG51_15180): photosystem II protein Psb27 [K08902]
- HCG51_18250: photosystem II reaction center protein Psb28 [K08903]
- psb28 (HCG51_17550): photosystem II reaction center protein Psb28 [K08904]
- HCG51_01655: c-type cytochrome [K08906]
- HCG51_07410: c-type cytochrome [K08906]
- HCG51_19050: c-type cytochrome [K08906]

Modules complete in this genome
- Lysine biosynthesis, DAP aminotransferase pathway, aspartate => lysine (M00527)
- Tocopherol/tocotorienol biosynthesis, homogentisate + phytyl/geranylgeranyl-PP => tocopherol/tocotorienol (M00112)
- Cysteine biosynthesis, serine => cysteine (M00021)
- Tryptophan biosynthesis, chorismate => tryptophan (M00023)
- Riboflavin biosynthesis, plants and bacteria, GTP => riboflavin/FMN/FAD (M00125)
- C10-C20 isoprenoid biosynthesis, bacteria (M00364)
- Ornithine biosynthesis, glutamate => ornithine (M00028)
- De novo purine biosynthesis, PRPP + glutamine => IMP (M00048)
- Adenine ribonucleotide biosynthesis, IMP => ADP,ATP (M00049)
- Guanine ribonucleotide biosynthesis, IMP => GDP,GTP (M00050)
- Pyrimidine ribonucleotide biosynthesis, UMP => UDP/UTP,CDP/CTP (M00052)
- beta-Oxidation, acyl-CoA synthesis (M00086)
- Polyamine biosynthesis, arginine => agmatine => putrescine => spermidine (M00133)
- NAD(P)H:quinone oxidoreductase, chloroplasts and cyanobacteria (M00145)
- Citrate cycle, first carbon oxidation, oxaloacetate => 2-oxoglutarate (M00010)
- Glycolysis, core module involving three-carbon compounds (M00002)
- Pentose phosphate pathway (Pentose phosphate cycle) (M00004)
- PRPP biosynthesis, ribose-5P => PRPP (M00005)
- Pentose phosphate pathway, oxidative phase, glucose-6P => ribulose-5P (M00006)
- Glycolysis (Embden-Meyerhof pathway), glucose => pyruvate (M00001)
- NAD biosynthesis, aspartate => quinolinate => NAD (M00115)
- Pentose phosphate pathway, non-oxidative phase, fructose-6P => ribose-5P (M00007)
- Proline biosynthesis, glutamate => proline (M00015)
- Threonine biosynthesis, aspartate => homoserine => threonine (M00018)
- Coenzyme A biosynthesis, pantothenate => CoA (M00120)
- Heme biosynthesis, plants and bacteria, glutamate => heme (M00121)
- C5 isoprenoid biosynthesis, non-mevalonate pathway (M00096)
- Lycopene biosynthesis, geranylgeranyl-PP => lycopene (M00097)
- Acylglycerol degradation (M00098)
- Assimilatory sulfate reduction, sulfate => H2S (M00176)
- Cytochrome c oxidase, prokaryotes (M00155)
- Glycine cleavage system (M00621)
- Assimilatory nitrate reduction, nitrate => ammonia (M00531)
- UDP-Gal biosynthesis, Gal => UDP-Gal (M00554)
- Trehalose biosynthesis, D-glucose-1P => trehalose (M00565)
- F-type ATPase, prokaryotes and chloroplasts (M00157)
- Cytochrome b6f complex (M00162)
- Leucine biosynthesis, 2-oxoisovalerate => 2-oxoisocaproate (M00432)
- Fatty acid biosynthesis, initiation (M00082)
- Fatty acid biosynthesis, elongation (M00083)
- Photosystem II (M00161)
- CAM (Crassulacean acid metabolism), dark (M00168)
- Pyruvate oxidation, pyruvate => acetyl-CoA (M00307)
- Photosystem I (M00163)
- Reductive pentose phosphate cycle (Calvin cycle) (M00165)
- Nitrogen fixation, nitrogen => ammonia (M00175)
- Arginine biosynthesis, ornithine => arginine (M00844)
- dTDP-L-Rha biosynthesis, Glc-1P => dTDP-L-Rha (M00793)
- Glycogen biosynthesis, glucose-1P => glycogen/starch (M00854)
- Lipoic acid biosynthesis, plants and bacteria, octanoyl-ACP => dihydrolipoyl-E2/H (M00881)
- Molybdenum cofactor biosynthesis, GTP => molybdenum cofactor (M00880)
- Proline degradation, proline => glutamate (M00970)
- Phylloquinone biosynthesis, chorismate (+ phytyl-PP) => phylloquinol (M00932)
- UDP-GlcNAc biosynthesis, prokaryotes, Fru-6P => UDP-GlcNAc (M00909)
- Biotin biosynthesis, BioU pathway, pimeloyl-ACP/CoA => biotin (M00950)
- UDP-MurNAc biosynthesis, Fru-6P => UDP-MurNAc (M00995)
- GDP-L-Fuc biosynthesis, GDP-Man => GDP-L-Fuc (M01016)
- PreQ1 biosynthesis, GTP => 7-Aminomethyl-7-deazaguanine (M00988)
- Sulfoquinovosyldiacylglycerol (SQDG) biosynthesis, glucose-1P => SQDG (M01048)
- Ornithine-ammonia cycle (M00978)
- GDP-D-Rha4N biosynthesis, Fru-6P => GDP-D-Rha4N (M01006)
- UDP-Galf biosynthesis, UDP-Glc => UDP-Galf (M01004)
- Zeaxanthin biosynthesis, lycopene => beta-carotene => zeaxanthin (M01045)
- GDP-Man biosynthesis, Fru-6P => GDP-Man (M01000)

Related pathways
- Glycolysis / Gluconeogenesis; Citrate cycle (TCA cycle); Pentose phosphate pathway; Pentose and glucuronate interconversions; Fructose and mannose metabolism; Galactose metabolism; Ascorbate and aldarate metabolism; Fatty acid biosynthesis; Fatty acid degradation; Steroid biosynthesis; Ubiquinone and other terpenoid-quinone biosynthesis; Oxidative phosphorylation; Photosynthesis; Photosynthesis - antenna proteins; Arginine biosynthesis; Purine metabolism; Pyrimidine metabolism; Alanine, aspartate and glutamate metabolism; Glycine, serine and threonine metabolism; Monobactam biosynthesis; Cysteine and methionine metabolism; Valine, leucine and isoleucine degradation; Valine, leucine and isoleucine biosynthesis; Lysine biosynthesis; Lysine degradation; Penicillin and cephalosporin biosynthesis; Arginine and proline metabolism; Carbapenem biosynthesis; Histidine metabolism; Tyrosine metabolism; Phenylalanine metabolism; Chlorocyclohexane and chlorobenzene degradation; Fluorobenzoate degradation; Tryptophan metabolism; Phenylalanine, tyrosine and tryptophan biosynthesis; Novobiocin biosynthesis; beta-Alanine metabolism; Taurine and hypotaurine metabolism; Phosphonate and phosphinate metabolism; Selenocompound metabolism; Cyanoamino acid metabolism; D-Amino acid metabolism; Glutathione metabolism; Starch and sucrose metabolism; Other glycan degradation; Other types of O-glycan biosynthesis; Mannose type O-glycan biosynthesis; Amino sugar and nucleotide sugar metabolism; Streptomycin biosynthesis; Polyketide sugar unit biosynthesis; Acarbose and validamycin biosynthesis; Lipopolysaccharide biosynthesis; O-Antigen nucleotide sugar biosynthesis; O-Antigen repeat unit biosynthesis; Exopolysaccharide biosynthesis; Peptidoglycan biosynthesis; Teichoic acid biosynthesis; Glycerolipid metabolism; Inositol phosphate metabolism; Glycerophospholipid metabolism; Sphingolipid metabolism; Pyruvate metabolism; Toluene degradation; Chloroalkane and chloroalkene degradation; Naphthalene degradation; Aminobenzoate degradation; Glyoxylate and dicarboxylate metabolism; Nitrotoluene degradation; Propanoate metabolism; Styrene degradation; Butanoate metabolism; C5-Branched dibasic acid metabolism; One carbon pool by folate; Methane metabolism; Carbon fixation by Calvin cycle; Other carbon fixation pathways; Thiamine metabolism; Riboflavin metabolism; Vitamin B6 metabolism; Nicotinate and nicotinamide metabolism; Pantothenate and CoA biosynthesis; Biotin metabolism; Lipoic acid metabolism; Folate biosynthesis; Atrazine degradation; Porphyrin metabolism; Terpenoid backbone biosynthesis; Carotenoid biosynthesis; Sesquiterpenoid and triterpenoid biosynthesis; Nitrogen metabolism; Sulfur metabolism; Caprolactam degradation; Degradation of flavonoids; Biosynthesis of various antibiotics; Biosynthesis of various plant secondary metabolites; Biosynthesis of unsaturated fatty acids; Biosynthesis of vancomycin group antibiotics
